Fatty acid oxidation in Staphylococcus aureus M0780
Subsystem of AGORA2 Staphylococcus aureus M0780, a genome-scale metabolic model of Staphylococcus aureus M0780, version 2.01. It holds 9 reactions and 8 genes.

1. acetyl-CoA C-acyltransferase (butanoyl-CoA) (r), EC 2.3.1.16
   Acetyl-CoA + Butanoyl-CoA <-> 3-Oxohexanoyl-CoA + CoA  (cytosol)
   Genes: (U3G_RS04930 or U3G_RS05530 or U3G_RS06565) or (U3G_RS05530 or U3G_RS06565)

2. acetyl-CoA C-acyltransferase (hexanoyl-CoA) (r), EC 2.3.1.16
   Acetyl-CoA + Hexanoyl-CoA (n-C6:0CoA) <-> 3-Oxooctanoyl-CoA + CoA  (cytosol)
   Genes: U3G_RS04930 or U3G_RS05530 or U3G_RS06565

3. acetyl-CoA C-acyltransferase (octanoyl-CoA) (r), EC 2.3.1.16
   Acetyl-CoA + Octanoyl-CoA (n-C8:0CoA) <-> 3-Oxodecanoyl-CoA + CoA  (cytosol)
   Genes: U3G_RS05530 or U3G_RS04930 or U3G_RS06565

4. acetyl-CoA C-acyltransferase (decanoyl-CoA) (r), EC 2.3.1.16
   Acetyl-CoA + Decanoyl-CoA (n-C10:0CoA) <-> 3-Oxododecanoyl-CoA + CoA  (cytosol)
   Genes: U3G_RS06565 or U3G_RS04930 or U3G_RS05530

5. acetyl-CoA C-acyltransferase (dodecanoyl-CoA) (r), EC 2.3.1.16
   Acetyl-CoA + Dodecanoyl-CoA (n-C12:0CoA) <-> 3-Oxotetradecanoyl-CoA + CoA  (cytosol)
   Genes: U3G_RS04930 or U3G_RS05530 or U3G_RS06565

6. acetyl-CoA C-acyltransferase (tetradecanoyl-CoA) (r), EC 2.3.1.16
   Acetyl-CoA + Tetradecanoyl-CoA (n-C14:0CoA) <-> 3-oxopalmitoyl-CoA(4-) + CoA  (cytosol)
   Genes: U3G_RS06565 or U3G_RS05530 or U3G_RS04930

7. Acetyl Coenzyme A Carboxylase, EC 6.4.1.2
   Acetyl-CoA + ATP + Bicarbonate -> ADP + H+ + Malonyl-CoA + phosphate  (cytosol)
   Genes: U3G_RS11390 or U3G_RS11395

8. Malonyl Coenzyme A-Acp Transacylase, EC 2.3.1.85
   acyl carrier protein + Malonyl-CoA <-> CoA + Malonyl-[acyl-carrier protein]  (cytosol)
   Genes: U3G_RS09550

9. Acetyl Coenzyme A Acp Transacylase, EC 2.3.1.38
   acyl carrier protein + Acetyl-CoA <-> Acetyl-ACP + CoA  (cytosol)
   Genes: U3G_RS08335 and U3G_RS08340

Genes: U3G_RS04930, U3G_RS05530, U3G_RS06565, U3G_RS11390, U3G_RS11395, U3G_RS08335, U3G_RS08340, U3G_RS09550